One subsystem of AGORA2 Lactobacillus paracasei subsp paracasei Lpp17, a genome-scale metabolic model of Lactobacillus paracasei subsp paracasei Lpp17, version 2.01: 10 reactions and 12 genes.
Reactions are grouped by the subsystem they have in other AGORA2 strains.

reaction | equation | compartment | EC | gene rule | PMID
L-alanine dehydrogenase | L-alanine + H2O + NAD+ → H+ + NADH + Ammonium + Pyruvate | cytoplasm | 1.4.1.1 | 1256220.3.2719.peg | -
Alanine Racemase | L-alanine ⇌ D-alanine | cytoplasm | 5.1.1.1 | 1256220.3.417.peg | -
D-alanine--D-alanine ligase (EC 6.3.2.4) | 2 D-alanine + ATP → ADP + D-Alanyl-D-alanine + H+ + phosphate | cytoplasm | 6.3.2.4 | - | -
N-Acetyl-L-Aspartate Amidohydrolase | N-acetyl-L-aspartate(2-) + H2O → Acetate + L-aspartate | cytoplasm | 3.5.1.15 | LPP17_RS04310 | -
Argininosuccinate Synthase | L-aspartate + ATP + L-citrulline → AMP + N(omega)-(L-Arginino)succinate + H+ + Diphosphate | cytoplasm | 6.3.4.5 | 1256220.3.2019_23.peg | -
Argininosuccinate Lyase | N(omega)-(L-Arginino)succinate ⇌ L-arginine + Fumarate | cytoplasm | 4.3.2.1 | 1256220.3.1768_25.peg or 1256220.3.2020_26.peg | -
Asparagine Synthase (Glutamine-Hydrolysing) | L-aspartate + ATP + L-glutamine + H2O → AMP + L-asparagine + L-glutamate + H+ + Diphosphate | cytoplasm | 6.3.5.4 | 1256220.3.307_12.peg | -
L-Asparagine Amidohydrolase / Cyanoamino Acid Metabolism / Nitrogen Metabolism Ec:3.5.1.1 Ec:3.5.1.38 | L-asparagine + H2O → L-aspartate + Ammonium | cytoplasm | 3.5.1.38 | 1256220.3.2583_15.peg | -
L-aspartase | L-aspartate → Fumarate + Ammonium | cytoplasm | 4.3.1.1 | LPP17_RS02385 or WP_003568297.1 | -
Aspartate Transaminase | 2-Oxoglutarate + L-aspartate ⇌ L-glutamate + Oxaloacetate | cytoplasm | 2.6.1.1 | 1256220.3.1349.peg or 1256220.3.348.peg | -

Genes: 1256220.3.2719.peg, 1256220.3.417.peg, 1256220.3.1768_25.peg, 1256220.3.2020_26.peg, 1256220.3.2019_23.peg, 1256220.3.307_12.peg, LPP17_RS02385, WP_003568297.1, 1256220.3.1349.peg, 1256220.3.348.peg, LPP17_RS04310, 1256220.3.2583_15.peg

Subsystem: Alanine and aspartate metabolism